Cucumber (AsaLap/PlantGEMs): 1,1,1-Trichloro-2,2-bis(4-chlorophenyl)ethane (DDT) degradation
Organism: an organism or community that the file does not name
4 reactions and 13 genes.

- Bis(4'-chlorophenyl)acetate → Bis(4'-chlorophenyl)methane + CO2_c in the cytosol. 2,3-biphosphoglycerate-independent phosphoglycerate mutase family protein / phosphoglyceromutase family protein (EC 4.1.1.-), encoded by CsGy5G029230.1.
- 1,1,1-Trichloro-2,2-bis(4-chlorophenyl)ethane + Oxygen_c → cis-2,3-Dihydrodiol 1,1,1-Trichloro-2,2-bis(4'-chlorophenyl)ethane in the cytosol. omega-3 fatty acid desaturase, chloroplast (FAD7) (FADD) (EC 1.14.99.-), encoded by CsGy4G002600.1.
- cis-2,3-Dihydrodiol 1,1,1-Trichloro-2,2-bis(4'-chlorophenyl)ethane + NAD+ → 2,3-Dihydroxy 1,1,1-Trichloro-2,2-bis(4'-chlorophenyl)ethane + NADH + H+_c in the cytosol. isoflavone reductase, putative (EC 1.3.1.-), encoded by CsGy1G002350.1 or CsGy7G000130.1 or CsGy2G019920.1 or CsGy2G012300.1 or CsGy7G000140.1 or CsGy7G000120.1 or CsGy7G006250.1 or CsGy2G012290.1 or CsGy5G017380.1 or CsGy3G026000.1 or CsGy3G025990.1.
- cis-2,3-Dihydrodiol 1,1,1-Trichloro-2,2-bis(4'-chlorophenyl)ethane + NADP+ → 2,3-Dihydroxy 1,1,1-Trichloro-2,2-bis(4'-chlorophenyl)ethane + NADPH + H+_c in the cytosol. isoflavone reductase, putative (EC 1.3.1.-), encoded by CsGy1G002350.1 or CsGy7G000130.1 or CsGy2G019920.1 or CsGy2G012300.1 or CsGy7G000140.1 or CsGy7G000120.1 or CsGy7G006250.1 or CsGy2G012290.1 or CsGy5G017380.1 or CsGy3G026000.1 or CsGy3G025990.1.

Genes: CsGy5G029230.1, CsGy1G002350.1, CsGy7G000130.1, CsGy2G019920.1, CsGy2G012300.1, CsGy7G000140.1, CsGy7G000120.1, CsGy7G006250.1, CsGy2G012290.1, CsGy5G017380.1, CsGy3G026000.1, CsGy3G025990.1, CsGy4G002600.1